Purine and Pyrimidine Biosynthesis in an organism or community that the file does not name
Subsystem of Model Exported from COBRA Toolbox (Omid-SH/QFCA_metabolic-network), a genome-scale metabolic model of an organism or community that the file does not name. It holds 32 reactions.
The model file names no subsystems; reactions are grouped by the subsystem or pathway that their identifiers have in BiGG, VMH, KEGG or MetaCyc, so a group may be only a fragment of its pathway.

reaction | equation | compartment | EC | gene rule | PMID
ASPCT: Aspartate carbamoyltransferase | asp-L + Carbamoyl phosphate => H+ + Phosphate + N-Carbamoyl-L-aspartate | cytosol | 2.1.3.2 | - | -
DHORTS_f_b: DHORTS_f | H+ + N-Carbamoyl-L-aspartate => H2O + (S)-Dihydroorotate | cytosol | 3.5.2.3 | - | -
DHORD2: Dihydoorotic acid dehydrogenase (quinone8) | Ubiquinone-8 + (S)-Dihydroorotate => Ubiquinol-8 + Orotate C5H3N2O4 | cytosol | - | - | -
ORPT_f_b: ORPT_f | 5-Phospho-alpha-D-ribose 1-diphosphate + Orotate C5H3N2O4 => Diphosphate + Orotidine 5'-phosphate | cytosol | 2.4.2.10 | - | -
OMPDC: Orotidine-5'-phosphate decarboxylase | H+ + Orotidine 5'-phosphate => CO2 + UMP C9H11N2O9P | cytosol | 4.1.1.23 | - | -
ORPT_f_f: ORPT_f | Diphosphate + Orotidine 5'-phosphate => 5-Phospho-alpha-D-ribose 1-diphosphate + Orotate C5H3N2O4 | cytosol | 2.4.2.10 | - | -
GLUPRT: Glutamine phosphoribosyldiphosphate amidotransferase | H2O + gln-L + 5-Phospho-alpha-D-ribose 1-diphosphate => Diphosphate + glu-L + 5-Phospho-beta-D-ribosylamine | cytosol | 2.4.2.14 | - | -
PRAGSr_f_f: PRAGSr_f | ATP C10H12N5O13P3 + Glycine + 5-Phospho-beta-D-ribosylamine => ADP C10H12N5O10P2 + H+ + Phosphate + N1-(5-Phospho-D-ribosyl)glycinamide | cytosol | 6.3.4.13 | - | -
GARFT_f_f: GARFT_f | 10-Formyltetrahydrofolate + N1-(5-Phospho-D-ribosyl)glycinamide => H+ + 5,6,7,8-Tetrahydrofolate + N2-Formyl-N1-(5-phospho-D-ribosyl)glycinamide | cytosol | 2.1.2.2 | - | -
PRFGS: Phosphoribosylformylglycinamidine synthase | ATP C10H12N5O13P3 + H2O + gln-L + N2-Formyl-N1-(5-phospho-D-ribosyl)glycinamide => ADP C10H12N5O10P2 + H+ + Phosphate + glu-L + 2-(Formamido)-N1-(5-phospho-D-ribosyl)acetamidine | cytosol | 6.3.5.3 | - | -
PRAIS: Phosphoribosylaminoimidazole synthase | ATP C10H12N5O13P3 + 2-(Formamido)-N1-(5-phospho-D-ribosyl)acetamidine => ADP C10H12N5O10P2 + 2 H+ + Phosphate + 5-amino-1-(5-phospho-D-ribosyl)imidazole | cytosol | 6.3.3.1 | - | -
AIRC2: Phosphoribosylaminoimidazole carboxylase | ATP C10H12N5O13P3 + Bicarbonate + 5-amino-1-(5-phospho-D-ribosyl)imidazole => ADP C10H12N5O10P2 + H+ + Phosphate + 5-phosphoribosyl-5-carboxyaminoimidazole | cytosol | 6.3.4.18 | - | -
AIRC3_f_b: AIRC3_f | 5-phosphoribosyl-5-carboxyaminoimidazole => 5-amino-1-(5-phospho-D-ribosyl)imidazole-4-carboxylate | cytosol | 5.4.99.18 | - | -
AIRC3_f_f: AIRC3_f | 5-amino-1-(5-phospho-D-ribosyl)imidazole-4-carboxylate => 5-phosphoribosyl-5-carboxyaminoimidazole | cytosol | 5.4.99.18 | - | -
GARFT_f_b: GARFT_f | H+ + 5,6,7,8-Tetrahydrofolate + N2-Formyl-N1-(5-phospho-D-ribosyl)glycinamide => 10-Formyltetrahydrofolate + N1-(5-Phospho-D-ribosyl)glycinamide | cytosol | 2.1.2.2 | - | -
AICART_f_f: AICART_f | 5-Amino-1-(5-Phospho-D-ribosyl)imidazole-4-carboxamide + 10-Formyltetrahydrofolate => 5-Formamido-1-(5-phospho-D-ribosyl)imidazole-4-carboxamide + 5,6,7,8-Tetrahydrofolate | cytosol | 2.1.2.3 | - | -
AICART_f_b: AICART_f | 5-Formamido-1-(5-phospho-D-ribosyl)imidazole-4-carboxamide + 5,6,7,8-Tetrahydrofolate => 5-Amino-1-(5-Phospho-D-ribosyl)imidazole-4-carboxamide + 10-Formyltetrahydrofolate | cytosol | 2.1.2.3 | - | -
ADSL2r_f_b: ADSL2r_f | Fumarate + 5-Amino-1-(5-Phospho-D-ribosyl)imidazole-4-carboxamide => (S)-2-[5-Amino-1-(5-phospho-D-ribosyl)imidazole-4-carboxamido]succinate | cytosol | 4.3.2.2 | - | -
ADSL2r_f_f: ADSL2r_f | (S)-2-[5-Amino-1-(5-phospho-D-ribosyl)imidazole-4-carboxamido]succinate => Fumarate + 5-Amino-1-(5-Phospho-D-ribosyl)imidazole-4-carboxamide | cytosol | 4.3.2.2 | - | -
ADSL1r_f_b: ADSL1r_f | AMP C10H12N5O7P + Fumarate => N6-(1,2-Dicarboxyethyl)-AMP | cytosol | 4.3.2.2 | - | -
ADSL1r_f_f: ADSL1r_f | N6-(1,2-Dicarboxyethyl)-AMP => AMP C10H12N5O7P + Fumarate | cytosol | 4.3.2.2 | - | -
IMPC_f_b: IMPC_f | 5-Formamido-1-(5-phospho-D-ribosyl)imidazole-4-carboxamide => H2O + IMP C10H11N4O8P | cytosol | 2.1.2.3, 3.5.4.10 | - | -
ADSS: Adenylosuccinate synthase | GTP C10H12N5O14P3 + asp-L + IMP C10H11N4O8P => 2 H+ + Phosphate + GDP C10H12N5O11P2 + N6-(1,2-Dicarboxyethyl)-AMP | cytosol | 6.3.4.4 | - | -
IMPC_f_f: IMPC_f | H2O + IMP C10H11N4O8P => 5-Formamido-1-(5-phospho-D-ribosyl)imidazole-4-carboxamide | cytosol | 2.1.2.3, 3.5.4.10 | - | -
IMPD: IMP dehydrogenase | H2O + Nicotinamide adenine dinucleotide + IMP C10H11N4O8P => H+ + Nicotinamide adenine dinucleotide - reduced + Xanthosine 5'-phosphate | cytosol | 1.1.1.205 | - | -
GMPS2: GMP synthase | ATP C10H12N5O13P3 + H2O + gln-L + Xanthosine 5'-phosphate => 2 H+ + AMP C10H12N5O7P + Diphosphate + glu-L + GMP C10H12N5O8P | cytosol | 6.3.5.2 | - | -
GMPR: GMP reductase | 2 H+ + Nicotinamide adenine dinucleotide phosphate - reduced + GMP C10H12N5O8P => Nicotinamide adenine dinucleotide phosphate + Ammonium + IMP C10H11N4O8P | cytosol | 1.7.1.7 | - | -
GART: GAR transformylase-T | ATP C10H12N5O13P3 + Formate + N1-(5-Phospho-D-ribosyl)glycinamide => ADP C10H12N5O10P2 + H+ + Phosphate + N2-Formyl-N1-(5-phospho-D-ribosyl)glycinamide | cytosol | 2.1.2, 2.1.2.- | - | -
PRAGSr_f_b: PRAGSr_f | ADP C10H12N5O10P2 + H+ + Phosphate + N1-(5-Phospho-D-ribosyl)glycinamide => ATP C10H12N5O13P3 + Glycine + 5-Phospho-beta-D-ribosylamine | cytosol | 6.3.4.13 | - | -
DHORD5: Dihydroorotic acid (menaquinone-8) | Menaquinone 8 + (S)-Dihydroorotate => Menaquinol 8 + Orotate C5H3N2O4 | cytosol | - | - | -
DHORTS_f_f: DHORTS_f | H2O + (S)-Dihydroorotate => H+ + N-Carbamoyl-L-aspartate | cytosol | 3.5.2.3 | - | -
CTPS2: CTP synthase (glutamine) | ATP C10H12N5O13P3 + H2O + gln-L + UTP C9H11N2O15P3 => ADP C10H12N5O10P2 + 2 H+ + Phosphate + glu-L + CTP C9H12N3O14P3 | cytosol | 6.3.4.2 | - | -